One subsystem of Clostridium_difficile_R20291_SEED_model (csbl/Jenior_CdifficileGENRE_2021), a genome-scale metabolic model of Clostridioides difficile R20291: 6 reactions and 3 genes.
The model file names no subsystems; reactions are grouped by the subsystem or pathway that their identifiers have in BiGG, VMH, KEGG or MetaCyc, so a group may be only a fragment of its pathway.

reaction | equation | compartment | EC | gene rule | PMID
Hexanoyl-CoA:acetyl-CoA C-acyltransferase | Acetyl-CoA + Hexanoyl-CoA ⇌ CoA + 3-Oxooctanoyl-CoA | cytosol_0 | 2.3.1.16 | 645463.3.peg.2970 | -
Octanoyl-CoA:acetyl-CoA C-acyltransferase | Acetyl-CoA + Octanoyl-CoA ⇌ CoA + 3-Oxodecanoyl-CoA | cytosol_0 | 2.3.1.16 | 645463.3.peg.2970 | -
myristoyl-CoA:acetylCoA C-myristoyltransferase | Acetyl-CoA + Myristoyl-CoA ⇌ CoA + 3-Oxopalmitoyl-CoA | cytosol_0 | 2.3.1.155, 2.3.1.16 | 645463.3.peg.2970 | -
Decanoyl-CoA:acetyl-CoA C-acyltransferase | Acetyl-CoA + Decanoyl-CoA ⇌ CoA + 3-Oxododecanoyl-CoA | cytosol_0 | 2.3.1.16 | 645463.3.peg.2970 | -
butanoyl CoA acetyl CoA C butanoyltransferase | Acetyl-CoA + Butyryl-CoA ⇌ CoA + 3-Oxohexanoyl-CoA | cytosol_0 | 2.3.1.16, 2.3.1.9 | 645463.3.peg.2970 or (645463.3.peg.2723 or 645463.3.peg.2970 or 645463.3.peg.981) | -
Lauroyl-CoA:acetyl-CoA C-acyltransferase | Acetyl-CoA + Lauroyl-CoA ⇌ CoA + 3-Oxotetradecanoyl-CoA | cytosol_0 | 2.3.1.16 | 645463.3.peg.2970 | -

Genes: 645463.3.peg.2970, 645463.3.peg.2723, 645463.3.peg.981

Subsystem: Fatty acid elongation